AGORA2 Lachnospira multipara MC2003: Starch and sucrose metabolism
Organism: Lachnospira multipara MC2003
8 reactions and 5 genes.
Reactions are grouped by the subsystem they have in other AGORA2 strains.

- Maltose + maltotriose -> D-glucose + Maltotetraose in the cytoplasm. Amylomaltase (maltotriose) (EC 2.4.1.25), encoded by T520_RS0101215. MetaNetX MNXR94163.
- Maltose + Maltotetraose -> D-glucose + maltopentaose in the cytoplasm. Amylomaltase (maltotetraose) (EC 2.4.1.25), encoded by T520_RS0101215. MetaNetX MNXR94164.
- Maltose + maltopentaose -> D-glucose + Maltohexaose in the cytoplasm. Amylomaltase (maltopentaose) (EC 2.4.1.25), encoded by T520_RS0101215. MetaNetX MNXR94165.
- Maltose + Maltohexaose -> D-glucose + maltoheptaose in the cytoplasm. Amylomaltase (maltohexaose) (EC 2.4.1.25), encoded by T520_RS0101215. MetaNetX MNXR94166.
- H2O + Sucrose 6-phosphate -> D-Fructose + D-Glucose 6-phosphate in the cytoplasm. beta-fructofuranosidase (EC 3.2.1.26), encoded by T520_RS12440. MetaNetX MNXR82862.
- ADP alpha-D-glucoside(2-) -> ADP + Glycogen + H+ in the cytoplasm. glycogen synthase (ADPGlc) (EC 2.4.1.21), encoded by T520_RS0103910. MetaNetX MNXR80378.
- Glycogen + phosphate -> D-Glucose 1-phosphate in the cytoplasm. glycogen phosphorylase, encoded by T520_RS0102225. MetaNetX MNXR93939.
- H2O + Maltose -> 2 D-glucose in the cytoplasm. Alpha-Glucosidase (EC 3.2.1.20), encoded by T520_RS0104825. KEGG R00028; MetaNetX MNXR101350.

Genes: T520_RS0101215, T520_RS12440, T520_RS0102225, T520_RS0103910, T520_RS0104825